EMBL GEMs Gemmiger formicilis ATCC 27749: Folate Metabolism
Organism: Gemmiger formicilis ATCC 27749
7 reactions and 5 genes.
The model file names no subsystems; reactions are grouped by the subsystem or pathway that their identifiers have in BiGG, VMH, KEGG or MetaCyc, so a group may be only a fragment of its pathway.

reaction | equation | compartment | EC | gene rule | PMID
FTHFLi: Formate-tetrahydrofolate ligase | ATP + Formate + 5,6,7,8-Tetrahydrofolate -> 10-Formyltetrahydrofolate + ADP + Phosphate | cytosol | 6.3.4.3 | WP_078784304.1 | -
MTHFC: Methenyltetrahydrofolate cyclohydrolase | H2O + 5,10-Methenyltetrahydrofolate <-> 10-Formyltetrahydrofolate + H+ | cytosol | 3.5.4.9 | WP_078785379.1 | -
GCALDD: Glycolaldehyde dehydrogenase | Glycolaldehyde + H2O + NAD+ -> Glycolate + 2 H+ + NADH | cytosol | 1.2.1.21 | - | -
MTHFD: Methylenetetrahydrofolate dehydrogenase (NADP) | 5,10-Methylenetetrahydrofolate + NADP+ <-> 5,10-Methenyltetrahydrofolate + NADPH | cytosol | 1.5.1.5 | WP_078785379.1 | -
THFAT: Tetrahydrofolate aminomethyltransferase | H2O + 5,10-Methenyltetrahydrofolate -> 5-Formyltetrahydrofolate + H+ | cytosol | 2.1.2.10 | WP_078783401.1 | -
FTHFCL: 5 formethyltetrahydrofolate cyclo ligase | 5-Formyltetrahydrofolate + ATP -> ADP + 5,10-Methenyltetrahydrofolate + Phosphate | cytosol | 6.3.3.2 | WP_078783185.1 | -
MTHFR3: 5 10 methylenetetrahydrofolatereductase  NADPH | 2 H+ + 5,10-Methylenetetrahydrofolate + NADPH -> 5-Methyltetrahydrofolate + NADP+ | cytosol | 1.5.1.20 | WP_078783746.1 | -

Genes: WP_078783185.1, WP_078784304.1, WP_078785379.1, WP_078783746.1, WP_078783401.1